Arginine and Proline Metabolism in Escherichia coli (genome 562.28744)
Subsystem of BiGGr 562_28744, a genome-scale metabolic model of Escherichia coli (genome 562.28744). It holds 39 reactions and 40 genes.
The model file names no subsystems; reactions are grouped by the subsystem or pathway that their identifiers have in BiGG, VMH, KEGG or MetaCyc, so a group may be only a fragment of its pathway.

reaction | equation | compartment | EC | gene rule | PMID
ACODA: acetylornithine deacetylase | N(2)-acetyl-L-ornithine + H2O -> acetate + L-ornithinium(1+) | cytosol | 3.5.1.14, 3.5.1.16 | BEBKPJDD_04847 | -
OCBT2i: ornithine carbamoyltransferase | carbamoyl phosphate(2-) + L-ornithinium(1+) <-> L-citrulline + hydron + phosphate | cytosol | - | BEBKPJDD_04466 or BEBKPJDD_04466 | -
ARGSS: argininosuccinate synthase | L-aspartate(1-) + ATP(4-) + L-citrulline -> adenosine 5'-monophosphate(2-) + (N(omega)-L-arginino)succinate(1-) + hydron + diphosphate(3-) | cytosol | 6.3.4.5 | BEBKPJDD_00276 | -
ARGSL: argininosuccinate lyase | (N(omega)-L-arginino)succinate(1-) <-> L-argininium(1+) + fumarate(2-) | cytosol | 4.3.2.1 | BEBKPJDD_04844 | -
ARGDC: arginine decarboxylase | L-argininium(1+) + hydron -> agmatinium(2+) + CO2 | cytosol | 4.1.1.19 | BEBKPJDD_04621 | -
AGMT: agmatinase | agmatinium(2+) + H2O -> 1,4-butanediammonium + carbamimidic acid | cytosol | 3.5.3.11 | BEBKPJDD_00594 | -
PTRCTA: Putrescine Transaminase | 2-oxoglutarate(2-) + 1,4-butanediammonium -> 4-ammoniobutanal + L-glutamate(1-) | cytosol | 2.6.1.29, 2.6.1.82 | BEBKPJDD_00375 | -
ABUTD: Aminobutyraldehyde dehydrogenase | 4-ammoniobutanal + H2O + NAD(1-) -> gamma-aminobutyric acid + 2 hydron + NADH(2-) | cytosol | 1.2.1.-, 1.2.1.19, 1.2.1.3 | BEBKPJDD_02580 | -
ABTA: 4-aminobutyrate transaminase | gamma-aminobutyric acid + 2-oxoglutarate(2-) -> L-glutamate(1-) + 4-oxobutanoate | cytosol | 2.6.1.19 | BEBKPJDD_00908 or BEBKPJDD_02761 | -
ACOTA: acetylornithine transaminase | N(2)-acetyl-L-ornithine + 2-oxoglutarate(2-) <-> 2-acetamido-5-oxopentanoate + L-glutamate(1-) | cytosol | 2.6.1.11 | BEBKPJDD_02152 or BEBKPJDD_00094 or BEBKPJDD_00908 or BEBKPJDD_02761 | -
AGPR: N-acetyl-g-glutamyl-phosphate reductase | 2-acetamido-5-oxopentanoate + NADP(3-) + phosphate <-> N-acetyl-L-gamma-glutamyl phosphate(3-) + hydron + NADPH(4-) | cytosol | 1.2.1.38 | BEBKPJDD_04846 | -
G5SD: glutamate-5-semialdehyde dehydrogenase | L-gamma-glutamyl phosphate(2-) + hydron + NADPH(4-) -> L-glutamic 5-semialdehyde zwitterion + NADP(3-) + phosphate | cytosol | 1.2.1.41 | BEBKPJDD_04031 | -
G5SADs: L-glutamate 5-semialdehyde dehydratase (spontaneous) | L-glutamic 5-semialdehyde zwitterion -> H2O + hydron + (S)-1-pyrroline-5-carboxylate | cytosol | - | none (spontaneous) | -
ADMDC: adenosylmethionine decarboxylase | (S)-S-adenosyl-L-methionine + hydron -> S-adenosylmethioninaminium + CO2 | cytosol | 4.1.1.50 | BEBKPJDD_04220 | -
SPMS: spermidine synthase | S-adenosylmethioninaminium + 1,4-butanediammonium -> 5'-S-methyl-5'-thioadenosine + hydron + spermidine(3+) | cytosol | 2.5.1.16 | BEBKPJDD_04219 | -
MTAN: methylthioadenosine nucleosidase | 5'-S-methyl-5'-thioadenosine + H2O -> S-methyl-5-thio-D-ribofuranose + adenine | cytosol | 3.2.2.16, 3.2.2.9 | BEBKPJDD_04180 | -
P5CR: pyrroline-5-carboxylate reductase | 2 hydron + NADPH(4-) + (S)-1-pyrroline-5-carboxylate -> NADP(3-) + L-proline | cytosol | 1.5.1.2 | BEBKPJDD_03944 | -
SSALy: succinate-semialdehyde dehydrogenase (NADP) | H2O + NADP(3-) + 4-oxobutanoate -> 2 hydron + NADPH(4-) + succinate(2-) | cytosol | 1.2.1.16, 1.2.1.79 | BEBKPJDD_02491 or BEBKPJDD_00909 | -
SADH: Succinylarginine dihydrolase | 2 H2O + 2 hydron + N(2)-(3-carboxylatopropionyl)-L-arginine(1-) -> CO2 + 2 ammonium + N(2)-succinyl-L-ornithinate(1-) | cytosol | 3.5.3.23 | BEBKPJDD_02155 | -
SOTA: Succinylornithine transaminase | 2-oxoglutarate(2-) + N(2)-succinyl-L-ornithinate(1-) -> L-glutamate(1-) + N-succinyl-L-glutamic 5-semialdehyde(2-) | cytosol | 2.6.1.81 | BEBKPJDD_02152 | -
GLU5K: glutamate 5-kinase | ATP(4-) + L-glutamate(1-) -> ADP(3-) + L-gamma-glutamyl phosphate(2-) | cytosol | 2.7.2.11 | BEBKPJDD_04032 | -
ACGS: N-acetylglutamate synthase | acetyl-CoA(4-) + L-glutamate(1-) -> N-acetyl-L-glutamate(2-) + coenzyme A(4-) + hydron | cytosol | 2.3.1.1 | BEBKPJDD_00736 | -
ACGK: acetylglutamate kinase | N-acetyl-L-glutamate(2-) + ATP(4-) -> N-acetyl-L-gamma-glutamyl phosphate(3-) + ADP(3-) | cytosol | 2.7.2.8 | BEBKPJDD_04845 | -
ORNDC: Ornithine Decarboxylase | hydron + L-ornithinium(1+) -> CO2 + 1,4-butanediammonium | cytosol | 4.1.1.17 | BEBKPJDD_00564 or BEBKPJDD_03642 | -
__Ecoli_panGEMs__GHBDHx: Gamma-hydroxybutyrate dehydrogenase (NADH) | hydron + NADH(2-) + 4-oxobutanoate <-> Gamma-hydroxybutyrate + NAD(1-) | cytosol | - | BEBKPJDD_04931 | -
SSALx: succinate-semialdehyde dehydrogenase (NAD) | H2O + NAD(1-) + 4-oxobutanoate -> 2 hydron + NADH(2-) + succinate(2-) | cytosol | 1.2.1.16, 1.2.1.24 | BEBKPJDD_02491 | -
P5CD: 1-pyrroline-5-carboxylate dehydrogenase | 2 H2O + NAD(1-) + (S)-1-pyrroline-5-carboxylate -> L-glutamate(1-) + hydron + NADH(2-) | cytosol | 1.2.1.88, 1.5.1.12 | BEBKPJDD_03225 | -
SGSAD: Succinylglutamic semialdehyde dehydrogenase | H2O + NAD(1-) + N-succinyl-L-glutamic 5-semialdehyde(2-) -> 2 hydron + NADH(2-) + N-(3-carboxylatopropanoyl)-L-glutamate(3-) | cytosol | 1.2.1.71 | BEBKPJDD_02154 | -
SGDS: Succinylglutamate desuccinylase | H2O + N-(3-carboxylatopropanoyl)-L-glutamate(3-) -> L-glutamate(1-) + succinate(2-) | cytosol | 3.5.1.96 | BEBKPJDD_02156 | -
PROD3: Proline dehydrogenase (q8) | L-proline + ubiquinone-8 -> hydron + (S)-1-pyrroline-5-carboxylate + ubiquinol-8 | cytosol | - | BEBKPJDD_03225 | -
GSPMDS: Glutathionylspermidine synthetase | ATP(4-) + glutathionate(1-) + spermidine(3+) -> ADP(3-) + glutathionylspermidinium(2+) + hydron + phosphate | cytosol | 6.3.1.8, 6.3.1.9 | BEBKPJDD_00464 | -
GSPMDA: Glutathionylspermidine amidase | glutathionylspermidinium(2+) + H2O -> glutathionate(1-) + spermidine(3+) | cytosol | 3.5.1.-, 3.5.1.78 | BEBKPJDD_00464 | -
SPMDAT1: Spermidine acetyltransferase | acetyl-CoA(4-) + spermidine(3+) -> N(1)-acetylspermidinium(2+) + coenzyme A(4-) + hydron | cytosol | 2.3.1.57 | BEBKPJDD_02358 | -
SPMDAT2: Spermidine acetyltransferase (N8) | acetyl-CoA(4-) + spermidine(3+) -> coenzyme A(4-) + hydron + N(8)-acetylspermidinium(2+) | cytosol | 2.3.1.57, 2.6.1.29 | BEBKPJDD_02358 | -
APCS: aminopropylcadaverine synthase | cadaverine(2+) + S-adenosylmethioninaminium -> 5'-S-methyl-5'-thioadenosine + hydron + aminopropylcadaverine(3+) | cytosol | 2.5.1, 2.5.1.16 | BEBKPJDD_04219 | -
AST: Arginine succinyltransferase | L-argininium(1+) + succinyl-CoA(5-) -> coenzyme A(4-) + hydron + N(2)-(3-carboxylatopropionyl)-L-arginine(1-) | cytosol | 2.3.1.109 | BEBKPJDD_02153 | -
CBPS: carbamoyl-phosphate synthase (glutamine-hydrolysing) | 2 ATP(4-) + L-glutamine + hydrogencarbonate + H2O -> 2 ADP(3-) + carbamoyl phosphate(2-) + L-glutamate(1-) + 2 hydron + phosphate | cytosol | 6.3.5.5 | BEBKPJDD_04306 and BEBKPJDD_04305 | -
ARGDCpp: arginine decarboxylase | L-argininium(1+) + hydron -> agmatinium(2+) + CO2 | periplasm | 4.1.1.19 | BEBKPJDD_00592 | -
AMPTASEPG: aminopeptidase (pro-gly) | H2O + L-prolinylglycine zwitterion -> glycine + L-proline | cytosol | - | BEBKPJDD_01161 or BEBKPJDD_03349 or BEBKPJDD_04460 or BEBKPJDD_04037 | -